Purine metabolism in an organism or community that the file does not name
Subsystem of model_pulcherrima_curado_C4a_todas (saranicolesousa/S4WC), a genome-scale metabolic model of an organism or community that the file does not name. It holds 57 reactions and 37 genes.
The model file names no subsystems; reactions are grouped by the subsystem or pathway that their identifiers have in BiGG, VMH, KEGG or MetaCyc, so a group may be only a fragment of its pathway.

reaction | equation | compartment | EC | gene rule | PMID
5-phosphoribosylamine:diphosphate phospho-D-ribosyltransferase (glutamate-amidating) (2.4.2.14) | L-glutamine zwitterion + H2O + 5-O-phosphonato-alpha-D-ribofuranosyl diphosphate(5-) -> L-glutamate + diphosphate(3-) + 5-phospho-beta-D-ribosylaminium(1-) | cytosol | 2.4.2.14 | QBM89806.1 | -
ATP:sulfate adenylyltransferase (2.7.7.4) | ATP(4-) + H+ + sulfate <-> 5'-adenylyl sulfate(2-) + diphosphate(3-) | cytosol | 2.7.7.4 | QBM85748.1 | -
ATP:adenylylsulfate 3'-phosphotransferase (2.7.1.25) | 5'-adenylyl sulfate(2-) + ATP(4-) -> ADP(3-) + H+ + 3'-phosphonato-5'-adenylyl sulfate(4-) | cytosol | 2.7.1.25 | QBM89734.1 | -
2'-Deoxyadenosine 5'-diphosphate:oxidized-thioredoxin 2'-oxidoreductase (1.17.4.1) | ADP(3-) + reduced thioredoxin -> dADP(3-) + H2O + oxidized thioredoxin | cytosol | 1.17.4.1 | QBM85920.1 | -
dATP:pyruvate 2-O-phosphotransferase (2.7.1.40) | dADP(3-) + H+ + phosphonatoenolpyruvate -> dATP(4-) + pyruvate | cytosol | 2.7.1.40 | QBM89922.1 | -
ATP:dADP phosphotransferase (2.7.4.6) | ATP(4-) + dADP(3-) <-> ADP(3-) + dATP(4-) | cytosol | 2.7.4.6 | QBM88221.1 | -
ATP:adenosine 5'-phosphotransferase (2.7.1.20|2.7.1.74) | adenosine + ATP(4-) <-> ADP(3-) + AMP(2-) + H+ | cytosol | 2.7.1.20, 2.7.1.74 | QBM89970.1 | -
ATP:ADP phosphotransferase (2.7.4.6) | ADP(3-) [cytosol] + ATP(4-) [mitochondrion] + H+ [mitochondrion] -> ADP(3-) [mitochondrion] + ATP(4-) [cytosol] + H+ [mitochondrion] | several | 2.7.4.6 | QBM88221.1 | -
ATP:AMP phosphotransferase (2.7.4.3) | AMP(2-) + ATP(4-) -> 2 ADP(3-) | cytosol | 2.7.4.3 | QBM90712.1 | -
ATP:GDP phosphotransferase (2.7.4.6) | ATP(4-) + GDP(3-) <-> ADP(3-) + GTP(4-) | cytosol | 2.7.4.6 | QBM88221.1 | -
ATP:dGDP phosphotransferase (2.7.4.6) | ATP(4-) + dGDP(3-) <-> ADP(3-) + dGTP(4-) | cytosol | 2.7.4.6 | QBM88221.1 | -
ATP:IDP phosphotransferase (2.7.4.6) | ATP(4-) + IDP(3-) <-> ADP(3-) + ITP(4-) | cytosol | 2.7.4.6 | QBM88221.1 | -
ADP phosphohydrolase (3.6.1.5) | ADP(3-) + H2O -> AMP(2-) + H+ + phosphate | cytosol | 3.6.1.5 | QBM90410.1 | -
AMP aminohydrolase (3.5.4.6|3.5.4.17) | AMP(2-) + H+ + H2O -> ammonium + IMP(2-) | cytosol | 3.5.4.6, 3.5.4.17 | QBM88671.1 | -
IMP:NAD+ oxidoreductase (1.1.1.205) | H2O + IMP(2-) + NAD(1-) -> H+ + NADH(2-) + 5'-xanthylate(2-) | cytosol | 1.1.1.205 | QBM86305.1 or QBM85731.1 or QBM88207.1 | -
xanthosine 5'-phosphate phosphohydrolase (3.1.3.5) | H2O + 5'-xanthylate(2-) -> phosphate + xanthosine | cytosol | 3.1.3.5 | QBM86893.1 | -
Xanthosine-5'-phosphate:ammonia ligase (AMP-forming) (6.3.5.2) | ATP(4-) + ammonium + 5'-xanthylate(2-) -> AMP(2-) + GMP(2-) + 2 H+ + diphosphate(3-) | cytosol | 6.3.5.2 | QBM90746.1 | -
N6-(1.2-dicarboxyethyl)AMP AMP-lyase (fumarate-forming) (4.3.2.2) | N(6)-(1,2-dicarboxylatoethyl)-AMP(4-) <-> AMP(2-) + fumarate(2-) | cytosol | 4.3.2.2 | QBM85817.1 | -
1-(5'-Phosphoribosyl)-5-amino-4-(N-succinocarboxamide)-imidazole AMP-lyase (4.3.2.2) | (S)-2-[5-Amino-1-(5-phospho-D-ribosyl)imidazole-4-carboxamido]succinate <-> 5-amino-1-(5-phospho-D-ribosyl)imidazole-4-carboxamide(2-) + fumarate(2-) | cytosol | 4.3.2.2 | QBM85817.1 | -
10-Formyltetrahydrofolate:5'-phosphoribosyl-5-amino-4-imidazolecarboxamide formyltransferase (2.1.2.3) | 10-formyltetrahydrofolate(2-) + 5-amino-1-(5-phospho-D-ribosyl)imidazole-4-carboxamide(2-) <-> 5-formamido-1-(5-phospho-D-ribosyl)imidazole-4-carboxamide(2-) + (6S)-5,6,7,8-tetrahydrofolate | cytosol | 2.1.2.3 | QBM86544.1 | -
IMP 1,2-hydrolase (decyclizing) (2.1.2.3|3.5.4.10) | 5-formamido-1-(5-phospho-D-ribosyl)imidazole-4-carboxamide(2-) <-> H2O + IMP(2-) | cytosol | 3.5.4.10 | QBM86544.1 | -
inosine 5'-monophosphate phosphohydrolase (3.1.3.5) | H2O + IMP(2-) -> inosine + phosphate | cytosol | 3.1.3.5, 3.1.3.99 | QBM87344.1 | -
IMP:L-aspartate ligase (GDP-forming) (6.3.4.4) | L-aspartate + GTP(4-) + IMP(2-) -> N(6)-(1,2-dicarboxylatoethyl)-AMP(4-) + GDP(3-) + 2 H+ + phosphate | cytosol | 6.3.4.4 | QBM88551.1 | -
2'-Deoxyguanosine 5'-diphosphate:oxidized-thioredoxin 2'-oxidoreductase (1.17.4.1) | GDP(3-) + reduced thioredoxin -> dGDP(3-) + H2O + oxidized thioredoxin | cytosol | 1.17.4.1 | QBM85920.1 | -
dGTP:pyruvate 2-O-phosphotransferase (2.7.1.40) | dGDP(3-) + H+ + phosphonatoenolpyruvate -> dGTP(4-) + pyruvate | cytosol | 2.7.1.40 | QBM89922.1 | -
GDP phosphohydrolase (3.6.1.5|3.6.1.6|3.6.1.42) | dGDP(3-) + H2O -> dGMP(2-) + H+ + phosphate | cytosol | 3.6.1.5, 3.6.1.6, 3.6.1.42 | QBM87404.1 | -
ATP:dGMP phosphotransferase (2.7.4.8|2.7.4.12) | ATP(4-) + dGMP(2-) -> ADP(3-) + dGDP(3-) | cytosol | 2.7.4.8, 2.7.4.12 | QBM87587.1 | -
GTP:pyruvate 2-O-phosphotransferase (2.7.1.40) | GDP(3-) + H+ + phosphonatoenolpyruvate -> GTP(4-) + pyruvate | cytosol | 2.7.1.40 | QBM89922.1 | -
ATP:GMP phosphotransferase (2.7.4.8) | ATP(4-) + GMP(2-) -> ADP(3-) + GDP(3-) | cytosol | 2.7.4.8 | QBM87587.1 | -
Xanthosine-5'-phosphate:L-glutamine amido-ligase (AMP-forming) (6.3.5.2) | ATP(4-) + L-glutamine zwitterion + H2O + 5'-xanthylate(2-) -> AMP(2-) + L-glutamate + GMP(2-) + 2 H+ + diphosphate(3-) | cytosol | 6.3.5.2 | QBM90746.1 | -
ITP phosphohydrolase (3.6.1.5) | H2O + ITP(4-) -> H+ + IDP(3-) + phosphate | cytosol | 3.6.1.5 | QBM90410.1 | -
ATP:dAMP phosphotransferase (2.7.4.3|2.7.4.11) | ATP(4-) + dAMP(2-) -> ADP(3-) + dADP(3-) | cytosol | 2.7.4.3, 2.7.4.11 | QBM90712.1 | -
APS:ATP adenylyltransferase (2.7.7.53) | 5'-adenylyl sulfate(2-) + ATP(4-) -> P(1),P(4)-bis(5'-adenosyl) tetraphosphate(4-) + sulfate | cytosol | 2.7.7.53 | QBM90227.1 or QBM89458.1 | -
ADP:ATP adenylyltransferase (2.7.7.53) | P(1),P(4)-bis(5'-adenosyl) tetraphosphate(4-) + phosphate -> ADP(3-) + ATP(4-) + H+ | cytosol | 2.7.7.53 | QBM90227.1 or QBM89458.1 | -
1-(5-phospho-D-ribosyl)-5-amino-4-imidazolecarboxylate carboxy-lyase (4.1.1.21) | 5-amino-1-(5-phosphonato-D-ribosyl)imidazol-3-ium + ATP(4-) + CO2 + H2O -> 5-amino-1-(5-phosphonato-D-ribosyl)imidazolium-4-carboxylate(2-) + ADP(3-) + 2 H+ + phosphate | cytosol | 4.1.1.21 | QBM89099.1 | -
phosphoribosylaminoimidazole carboxylase (4.1.1.21) | 5-amino-1-(5-phosphonato-D-ribosyl)imidazol-3-ium + CO2 <-> 5-amino-1-(5-phosphonato-D-ribosyl)imidazolium-4-carboxylate(2-) + H+ | cytosol | 4.1.1.21 | QBM89099.1 | -
1-(5-Phosphoribosyl)-5-amino-4-carboxyimidazole:L-aspartate ligase (ADP-forming) (6.3.2.6) | 5-amino-1-(5-phosphonato-D-ribosyl)imidazolium-4-carboxylate(2-) + L-aspartate + ATP(4-) -> (S)-2-[5-Amino-1-(5-phospho-D-ribosyl)imidazole-4-carboxamido]succinate + ADP(3-) + 2 H+ + phosphate | cytosol | 6.3.2.6 | QBM89735.1 | -
ATP diphosphate-lyase (cyclizing; 3'.5'-cyclic-AMP-forming) (4.6.1.1) | ATP(4-) -> 3',5'-cyclic AMP(1-) + diphosphate(3-) | cytosol | 4.6.1.1 | QBM90948.1 | -
adenosine 3'.5'-phosphate 5'-nucleotidohydrolase (3.1.4.17|3.1.4.53) | 3',5'-cyclic AMP(1-) + H2O -> AMP(2-) + H+ | cytosol | 3.1.4.17, 3.1.4.53 | QBM87773.1 | -
phosphoribosylformylglycinamidine cyclo-ligase (6.3.3.1) | ATP(4-) + 2-formamido-N(1)-(5-phospho-D-ribosyl)acetamidine -> ADP(3-) + 5-amino-1-(5-phosphonato-D-ribosyl)imidazol-3-ium + 2 H+ + phosphate | cytosol | 6.3.3.1 | QBM86884.1 | -
5-Phospho-D-ribosylamine:glycine ligase (ADP-forming) (6.3.4.13) | ATP(4-) + glycine zwitterion + 5-phospho-beta-D-ribosylaminium(1-) -> ADP(3-) + N(1)-(5-phospho-D-ribosyl)glycinamide(1-) + H+ + phosphate | cytosol | 6.3.4.13 | QBM86884.1 | -
10-formyltetrahydrofolate:5'-phosphoribosylglycinamide formyltransferase (2.1.2.2) | 10-formyltetrahydrofolate(2-) + N(1)-(5-phospho-D-ribosyl)glycinamide(1-) -> N(2)-formyl-N(1)-(5-phospho-D-ribosyl)glycinamide(2-) + H+ + (6S)-5,6,7,8-tetrahydrofolate | cytosol | 2.1.2.2 | QBM86958.1 | -
5'-Phosphoribosylformylglycinamide:L-glutamine amido-ligase (ADP-forming) (6.3.5.3) | ATP(4-) + N(2)-formyl-N(1)-(5-phospho-D-ribosyl)glycinamide(2-) + L-glutamine zwitterion + H2O -> ADP(3-) + 2-formamido-N(1)-(5-phospho-D-ribosyl)acetamidine + L-glutamate + phosphate | cytosol | 6.3.5.3 | QBM88021.1 | -
P1.P4-bis(5'-adenosyl)-tetraphosphate nucleotidebisphosphohydrolase (3.6.1.41) | P(1),P(4)-bis(5'-adenosyl) tetraphosphate(4-) + H2O -> 2 ADP(3-) + 2 H+ | cytosol | 3.6.1.41, 3.6.1.29 | QBM89242.1 | -
Adenosine aminohydrolase (3.5.4.4) | adenosine + H2O + H+ -> inosine + ammonium | cytosol | 3.5.4.4 | QBM90806.1 | -
Deoxyadenosine:orthophosphate ribosyltransferase (2.4.2.1) | 2'-deoxyadenosine + phosphate -> 2-deoxy-alpha-D-ribose 1-phosphate(2-) + adenine | cytosol | 2.4.2.1 | QBM86615.1 | -
AMP:diphosphate phospho-D-ribosyltransferase (2.4.2.7|2.4.2.8) | adenine + 5-O-phosphonato-alpha-D-ribofuranosyl diphosphate(5-) -> AMP(2-) + diphosphate(3-) | cytosol | 2.4.2.7, 2.4.2.8 | QBM88871.1 | -
guanosine:phosphate D-ribosyltransferase (2.4.2.1|2.4.2.15) | guanosine + phosphate -> guanine + alpha-D-ribose 1-phosphate(2-) | cytosol | 2.4.2.1, 2.4.2.15 | QBM86615.1 | -
GMP:diphosphate 5-phospho-D-ribosyltransferase (2.4.2.7|2.4.2.8|2.4.2.22) | guanine + 5-O-phosphonato-alpha-D-ribofuranosyl diphosphate(5-) -> GMP(2-) + diphosphate(3-) | cytosol | 2.4.2.7, 2.4.2.8, 2.4.2.22 | QBM88871.1 | -
Guanine aminohydrolase (3.5.4.3) | guanine + H2O + H+ -> ammonium + 9H-xanthine | cytosol | 3.5.4.3 | QBM88386.1 | -
Deoxyguanosine:orthophosphate ribosyltransferase (2.4.2.1|2.4.2.4) | 2'-deoxyguanosine + phosphate -> 2-deoxy-alpha-D-ribose 1-phosphate(2-) + guanine | cytosol | 2.4.2.1, 2.4.2.4 | QBM86615.1 | -
(S)-allantoin amidohydrolase (3.5.2.5) | allantoin + H2O -> allantoate + H+ | cytosol | 3.5.2.5 | QBM86466.1 | -
Allantoate amidinohydrolase (3.5.3.4) | allantoate + H2O -> (-)-ureidoglycolate + Urea | cytosol | 3.5.3.4 | QBM90930.1 | -
(S)-ureidoglycolate urea-lyase (glyoxylate-forming) (4.3.2.3) | (-)-ureidoglycolate -> glyoxylate + Urea | cytosol | 4.3.2.3 | QBM90930.1 | -
Deoxyadenosine aminohydrolase (3.5.4.4) | 2'-deoxyadenosine + H2O + H+ -> 2'-deoxyinosine + ammonium | cytosol | 3.5.4.4 | QBM90806.1 | -
Deoxyinosine:orthophosphate ribosyltransferase (2.4.2.1|2.4.2.4) | 2'-deoxyinosine + phosphate -> hypoxanthine + 2-deoxy-alpha-D-ribose 1-phosphate(2-) | cytosol | 2.4.2.1, 2.4.2.4 | QBM86615.1 | -
IMP:diphosphate phospho-D-ribosyltransferase (2.4.2.8) | hypoxanthine + 5-O-phosphonato-alpha-D-ribofuranosyl diphosphate(5-) -> IMP(2-) + diphosphate(3-) | cytosol | 2.4.2.8 | QBM88871.1 | -